Lysosome - Aeromonas hydrophila AL06-06
KEGG pathway ahh04142
Organism: Aeromonas hydrophila AL06-06 (Prokaryotes > Bacteria > other Gammaproteobacteria > Aeromonas)
Derived from the reference map by orthology, which does not show that the pathway is active here.
Only part of this genome's gene assignments is listed here.
Class: Cellular Processes > Transport and catabolism

[Genes]
RY45_08040: hyaluronidase [K01197; EC 3.2.1.35]
RY45_08310: beta-N-acetylhexosaminidase [K12373; EC 3.2.1.52]
RY45_15995: beta-hexosaminidase [K12373; EC 3.2.1.52]
